Lipopolysaccharide biosynthesis in Streptococcus sanguinis SK36
Subsystem of AGORA2 Streptococcus sanguinis SK36, a genome-scale metabolic model of Streptococcus sanguinis SK36, version 2.01. It holds 3 reactions and 3 genes.

- phosphate + Sucrose ⇌ D-Fructose + D-Glucose 1-phosphate in the cytosol. Glucosyltransferase IV, reversible (EC 2.4.1.-), encoded by g.1182.peg.2198.
- CTP + 3-Deoxy-D-manno-2-octulosonate → CMP-3-deoxy-D-manno-octulosonate + Diphosphate in the cytosol. 3-deoxy-manno-octulosonate cytidylyltransferase (EC 2.7.7.38), encoded by g.1182.peg.1240.
- dTDP-4-dehydro-6-deoxy-L-mannose(2-) + H+ + NADPH ⇌ dTDP-L-rhamnose + NADP+ in the cytosol. dTDP-4-dehydrorhamnose reductase, reversible (EC 1.1.1.133), encoded by g.1182.peg.2057 or g.1182.peg.2057.

Genes: g.1182.peg.2198, g.1182.peg.1240, g.1182.peg.2057